Purine and Pyrimidine Biosynthesis in an organism or community that the file does not name
Subsystem of iAB_RBC_283_20260219_2736 (ranaabarghout/kinGEMs), a genome-scale metabolic model of an organism or community that the file does not name. It holds 5 reactions and 5 genes.
The model file names no subsystems; reactions are grouped by the subsystem or pathway that their identifiers have in BiGG, VMH, KEGG or MetaCyc, so a group may be only a fragment of its pathway.

1. Orotidine-5'-phosphate decarboxylase (OMPDC), EC 4.1.1.23
   H+ + Orotidine 5'-phosphate => CO2 + UMP  (cytosol)
   Genes: UMPS [Umps_AT1]

2. Orotate phosphoribosyltransferase (ORPT), EC 2.4.2.10
   Orotidine 5'-phosphate + Diphosphate => Orotate + 5-Phospho-alpha-D-ribose 1-diphosphate  (cytosol)
   Genes: UMPS [Umps_AT1]

3. IMP dehydrogenase (IMPD), EC 1.1.1.205
   H2O + IMP + Nicotinamide adenine dinucleotide => H+ + Nicotinamide adenine dinucleotide - reduced + Xanthosine 5'-phosphate  (cytosol)
   Genes: IMPDH1 [ImpDH1_AT1] or IMPDH2 [ImpDH2_AT1] or IMPDH1 [ImpDH1_AT2]

4. GMP synthase (GMPS2), EC 6.3.5.2
   ATP + L-Glutamine + H2O + Xanthosine 5'-phosphate => AMP + L-Glutamate + GMP + 2 H+ + Diphosphate  (cytosol)
   Genes: GMPS [Gmps_AT1]

5. GMP reductase (GMPR), EC 1.7.1.7
   GMP + 2 H+ + Nicotinamide adenine dinucleotide phosphate - reduced => IMP + Nicotinamide adenine dinucleotide phosphate + Ammonium  (cytosol)
   Genes: GMPR [GmpR_AT1]